1953132.0 (lanl/friendlyNets): Pyruvate metabolism
Organism: Armatimonadetes bacterium UBA5352
5 reactions and 4 genes.
The model file names no subsystems; reactions are grouped by the subsystem or pathway that their identifiers have in BiGG, VMH, KEGG or MetaCyc, so a group may be only a fragment of its pathway.

1. (R)-Lactate:NAD+ oxidoreductase (rxn00500_c0), EC 1.1.1.28
   D-Lactate + NAD <=> NADH + Pyruvate + H+  (cytosol)
   Genes: MCX8053470.1

2. ATP:pyruvate,phosphate phosphotransferase (rxn00151_c0), EC 2.7.9.1
   ATP + Phosphate + Pyruvate => PPi + AMP + Phosphoenolpyruvate + 2 H+  (cytosol)
   Genes: MCX8052851.1

3. Acetyl phosphate phosphohydrolase (rxn00227_c0), EC 3.6.1.7
   H2O + Acetylphosphate => Phosphate + Acetate + H+  (cytosol)
   Genes: MCX8053813.1

4. (S)-Malate:NADP+ oxidoreductase(oxaloacetate-decarboxylating) (rxn00161_c0), EC 1.1.1.40
   NADP + L-Malate => NADPH + CO2 + Pyruvate  (cytosol)
   Genes: MCX8052810.1

5. diphosphate:oxaloacetate carboxy-lyase (transphosphorylating;phosphoenolpyruvate-forming) (rxn00252_c0), EC 4.1.1.38
   PPi + Oxaloacetate => Phosphate + CO2 + Phosphoenolpyruvate  (cytosol)